One subsystem of Bacillus timonensis JC401 (AlGepe/BioDataAnalysis), a genome-scale metabolic model of Peptoniphilus timonensis JC401: 118 reactions and 36 genes (part 2 of 2).

- H+ + NADH + trans-Dodec-2-enoyl-[acyl-carrier protein] => NAD+ + Dodecanoyl-ACP (n-C12:0ACP) in the cytosol. enoyl-[acyl-carrier-protein] reductase (NADH) (n-C12:0) (EC 1.3.1.9), encoded by g.23344.CDS.1350.
- H+ + NADH + 12-methyl-trans-tridec-2-enoyl-ACP => NAD+ + 12-methyl-tridecanoyl-ACP in the cytosol. 12-methyl-trans-tridec-2-enoyl-ACPNAD+ oxidoreductase (A-specific) (EC 1.3.1.9), encoded by g.23344.CDS.1350.
- H+ + Malonyl-[acyl-carrier protein] + 12-methyl-tridecanoyl-ACP => acyl carrier protein + CO2 + 14-methyl-3-oxo-pentadecanoyl-ACP in the cytosol. 12-methyl-tridecanoyl-ACPmalonyl-[acyl-carrier-protein] C-acyltransferase (decarboxylating) (EC 2.3.1.41), encoded by (g.23344.CDS.1019 or g.23344.CDS.1021 or g.23344.CDS.2083) and g.23344.CDS.1146.
- H+ + NADPH + 14-methyl-3-oxo-pentadecanoyl-ACP <=> NADP+ + 14-methyl-3-hydroxy-pentadecanoyl-ACP in the cytosol. 14-methyl-3-oxo-pentadecanoyl-ACPNADP+ oxidoreductase (EC 1.1.1.100), encoded by g.23344.CDS.983 or g.23344.CDS.339 or g.23344.CDS.2787 or g.23344.CDS.150 or g.23344.CDS.2548 or g.23344.CDS.2867 or g.23344.CDS.2784 or g.23344.CDS.544 or g.23344.CDS.3212 or g.23344.CDS.595 or g.23344.CDS.4634 or g.23344.CDS.2933 or g.23344.CDS.137 or g.23344.CDS.1206 or g.23344.CDS.1419 or g.23344.CDS.1876 or g.23344.CDS.2138 or g.23344.CDS.686 or g.23344.CDS.1777 or g.23344.CDS.2778 or g.23344.CDS.1273.
- H+ + NADH + trans-Tetradec-2-enoyl-[acyl-carrier protein] => NAD+ + Myristoyl-ACP (n-C14:0ACP) in the cytosol. enoyl-[acyl-carrier-protein] reductase (NADH) (n-C14:0) (EC 1.3.1.9), encoded by g.23344.CDS.1350.
- H+ + Malonyl-[acyl-carrier protein] + Myristoyl-ACP (n-C14:0ACP) => acyl carrier protein + CO2 + 3-Oxohexadecanoyl-[acyl-carrier protein] in the cytosol. 3-oxoacyl-[acyl-carrier-protein] synthase (n-C16:0) (EC 2.3.1.41), encoded by g.23344.CDS.1146 and (g.23344.CDS.2083 or g.23344.CDS.1021 or g.23344.CDS.1019).
- H+ + NADPH + 3-Oxohexadecanoyl-[acyl-carrier protein] <=> NADP+ + R-3-hydroxypalmitoyl-[acyl-carrier protein] in the cytosol. 3-oxoacyl-[acyl-carrier-protein] reductase (n-C16:0) (EC 1.1.1.100), encoded by g.23344.CDS.3212 or g.23344.CDS.2784 or g.23344.CDS.544 or g.23344.CDS.150 or g.23344.CDS.2867 or g.23344.CDS.2548 or g.23344.CDS.2787 or g.23344.CDS.983 or g.23344.CDS.339 or g.23344.CDS.1777 or g.23344.CDS.2778 or g.23344.CDS.1273 or g.23344.CDS.1876 or g.23344.CDS.2138 or g.23344.CDS.686 or g.23344.CDS.1419 or g.23344.CDS.1206 or g.23344.CDS.4634 or g.23344.CDS.137 or g.23344.CDS.2933 or g.23344.CDS.595.
- 2 H+ + NADPH + Malonyl-[acyl-carrier protein] + Myristoyl-ACP (n-C14:0ACP) => NADP+ + acyl carrier protein + CO2 + R-3-hydroxypalmitoyl-[acyl-carrier protein] in the cytosol. 3-hydroxy-palmetoyl-ACP synthesis (EC 2.3.1.41), no gene assigned.
- H+ + NADH + 14-methyl-trans-pentadec-2-enoyl-ACP => NAD+ + 14-methyl-pentadecanoyl-ACP in the cytosol. 14-methyl-trans-pentadec-2-enoyl-ACPNAD+ oxidoreductase (A-specific) (EC 1.3.1.9), encoded by g.23344.CDS.1350.
- H+ + NADH + trans-Hexadec-2-enoyl-[acyl-carrier protein] => NAD+ + Palmitoyl-ACP (n-C16:0ACP) in the cytosol. enoyl-[acyl-carrier-protein] reductase (NADH) (n-C16:0) (EC 1.3.1.9), encoded by g.23344.CDS.1350.
- H+ + Malonyl-[acyl-carrier protein] + Palmitoyl-ACP (n-C16:0ACP) => acyl carrier protein + CO2 + 3-Oxooctadecanoyl-[acyl-carrier protein] in the cytosol. 3-oxoacyl-[acyl-carrier-protein] synthase (n-C18:0) (EC 2.3.1.41), encoded by (g.23344.CDS.1019 or g.23344.CDS.1021 or g.23344.CDS.2083) and g.23344.CDS.1146.
- H+ + NADPH + 3-Oxooctadecanoyl-[acyl-carrier protein] <=> NADP+ + (R)-3-Hydroxyoctadecanoyl-[acyl-carrier protein] in the cytosol. 3-oxoacyl-[acyl-carrier-protein] reductase (n-C18:0) (EC 1.1.1.100), encoded by g.23344.CDS.137 or g.23344.CDS.2933 or g.23344.CDS.4634 or g.23344.CDS.1206 or g.23344.CDS.595 or g.23344.CDS.1273 or g.23344.CDS.2778 or g.23344.CDS.1777 or g.23344.CDS.1419 or g.23344.CDS.2138 or g.23344.CDS.686 or g.23344.CDS.1876 or g.23344.CDS.2787 or g.23344.CDS.983 or g.23344.CDS.339 or g.23344.CDS.3212 or g.23344.CDS.2867 or g.23344.CDS.2548 or g.23344.CDS.150 or g.23344.CDS.544 or g.23344.CDS.2784.
- H+ + NADH + trans-octadec-2-enoyl-[acyl-carrier protein] => NAD+ + Octadecanoyl-ACP (n-C18:0ACP) in the cytosol. enoyl-[acyl-carrier-protein] reductase (NADH) (n-C18:0) (EC 1.3.1.9), encoded by g.23344.CDS.1350.
- H+ + NADH + 4-methyl-trans-pent-2-enoyl-ACP => NAD+ + 4-methyl-pentanoyl-ACP in the cytosol. 4-methyl-trans-pent-2-enoyl-ACPNAD+ oxidoreductase (A-specific) (EC 1.3.1.9), encoded by g.23344.CDS.1350.
- H+ + Malonyl-[acyl-carrier protein] + 4-methyl-pentanoyl-ACP => acyl carrier protein + CO2 + 6-methyl-3-oxo-heptanoyl-ACP in the cytosol. 4-methyl-pentanoyl-ACPmalonyl-[acyl-carrier-protein] C-acyltransferase (decarboxylating) (EC 2.3.1.41), encoded by g.23344.CDS.1146 and (g.23344.CDS.1019 or g.23344.CDS.2083 or g.23344.CDS.1021).
- H+ + NADPH + 6-methyl-3-oxo-heptanoyl-ACP <=> NADP+ + 6-methyl-3-hydroxy-heptanoyl-ACP in the cytosol. 6-methyl-3-oxo-heptanoyl-ACPNADP+ oxidoreductase (EC 1.1.1.100), encoded by g.23344.CDS.1273 or g.23344.CDS.1777 or g.23344.CDS.2778 or g.23344.CDS.2138 or g.23344.CDS.686 or g.23344.CDS.1876 or g.23344.CDS.1419 or g.23344.CDS.1206 or g.23344.CDS.2933 or g.23344.CDS.137 or g.23344.CDS.4634 or g.23344.CDS.595 or g.23344.CDS.3212 or g.23344.CDS.544 or g.23344.CDS.2784 or g.23344.CDS.2548 or g.23344.CDS.2867 or g.23344.CDS.150 or g.23344.CDS.2787 or g.23344.CDS.339 or g.23344.CDS.983.
- H+ + NADH + trans-Hex-2-enoyl-[acyl-carrier protein] => NAD+ + Hexanoyl-ACP (n-C6:0ACP) in the cytosol. enoyl-[acyl-carrier-protein] reductase (NADH) (n-C6:0) (EC 1.3.1.9), encoded by g.23344.CDS.1350.
- H+ + Malonyl-[acyl-carrier protein] + Hexanoyl-ACP (n-C6:0ACP) => acyl carrier protein + CO2 + 3-Oxooctanoyl-[acyl-carrier protein] in the cytosol. 3-oxoacyl-[acyl-carrier-protein] synthase (n-C8:0) (EC 2.3.1.41), encoded by g.23344.CDS.1146 and (g.23344.CDS.2083 or g.23344.CDS.1021 or g.23344.CDS.1019).
- H+ + NADPH + 3-Oxooctanoyl-[acyl-carrier protein] <=> NADP+ + (R)-3-Hydroxyoctanoyl-[acyl-carrier protein] in the cytosol. 3-oxoacyl-[acyl-carrier-protein] reductase (n-C8:0) (EC 1.1.1.100), encoded by g.23344.CDS.544 or g.23344.CDS.2784 or g.23344.CDS.2867 or g.23344.CDS.2548 or g.23344.CDS.150 or g.23344.CDS.3212 or g.23344.CDS.983 or g.23344.CDS.339 or g.23344.CDS.2787 or g.23344.CDS.2138 or g.23344.CDS.686 or g.23344.CDS.1876 or g.23344.CDS.1419 or g.23344.CDS.1273 or g.23344.CDS.1777 or g.23344.CDS.2778 or g.23344.CDS.595 or g.23344.CDS.1206 or g.23344.CDS.137 or g.23344.CDS.2933 or g.23344.CDS.4634.
- H+ + NADH + 6-methyl-trans-hept-2-enoyl-ACP => NAD+ + 6-methyl-heptanoyl-ACP in the cytosol. 6-methyl-trans-hept-2-enoyl-ACPNAD+ oxidoreductase (A-specific) (EC 1.3.1.9), encoded by g.23344.CDS.1350.
- H+ + Malonyl-[acyl-carrier protein] + 6-methyl-heptanoyl-ACP => acyl carrier protein + CO2 + 8-methyl-3-oxo-nonanoyl-ACP in the cytosol. 6-methyl-heptanoyl-ACPmalonyl-[acyl-carrier-protein] C-acyltransferase (decarboxylating) (EC 2.3.1.41), encoded by g.23344.CDS.1146 and (g.23344.CDS.1019 or g.23344.CDS.1021 or g.23344.CDS.2083).
- H+ + NADPH + 8-methyl-3-oxo-nonanoyl-ACP <=> NADP+ + 8-methyl-3-hydroxy-nonanoyl-ACP in the cytosol. 8-methyl-3-oxo-nonanoyl-ACPNADP+ oxidoreductase (EC 1.1.1.100), encoded by g.23344.CDS.1419 or g.23344.CDS.2138 or g.23344.CDS.686 or g.23344.CDS.1876 or g.23344.CDS.1273 or g.23344.CDS.1777 or g.23344.CDS.2778 or g.23344.CDS.595 or g.23344.CDS.137 or g.23344.CDS.2933 or g.23344.CDS.4634 or g.23344.CDS.1206 or g.23344.CDS.2867 or g.23344.CDS.2548 or g.23344.CDS.150 or g.23344.CDS.544 or g.23344.CDS.2784 or g.23344.CDS.3212 or g.23344.CDS.339 or g.23344.CDS.983 or g.23344.CDS.2787.
- H+ + NADH + trans-Oct-2-enoyl-[acyl-carrier protein] => NAD+ + Octanoyl-ACP (n-C8:0ACP) in the cytosol. enoyl-[acyl-carrier-protein] reductase (NADH) (n-C8:0) (EC 1.3.1.9), encoded by g.23344.CDS.1350.
- H+ + Malonyl-[acyl-carrier protein] + Octanoyl-ACP (n-C8:0ACP) => acyl carrier protein + CO2 + 3-Oxodecanoyl-[acyl-carrier protein] in the cytosol. 3-oxoacyl-[acyl-carrier-protein] synthase (n-C10:0) (EC 2.3.1.41), encoded by g.23344.CDS.1146 and (g.23344.CDS.1021 or g.23344.CDS.2083 or g.23344.CDS.1019).
- H+ + NADPH + 3-Oxodecanoyl-[acyl-carrier protein] <=> NADP+ + (R)-3-Hydroxydecanoyl-[acyl-carrier protein] in the cytosol. 3-oxoacyl-[acyl-carrier-protein] reductase (n-C10:0) (EC 1.1.1.100), encoded by g.23344.CDS.2778 or g.23344.CDS.1777 or g.23344.CDS.1273 or g.23344.CDS.1419 or g.23344.CDS.1876 or g.23344.CDS.2138 or g.23344.CDS.686 or g.23344.CDS.4634 or g.23344.CDS.137 or g.23344.CDS.2933 or g.23344.CDS.1206 or g.23344.CDS.595 or g.23344.CDS.3212 or g.23344.CDS.150 or g.23344.CDS.2548 or g.23344.CDS.2867 or g.23344.CDS.2784 or g.23344.CDS.544 or g.23344.CDS.2787 or g.23344.CDS.339 or g.23344.CDS.983.
- H+ + NADH + 8-methyl-trans-non-2-enoyl-ACP => NAD+ + 8-methyl-nonanoyl-ACP in the cytosol. 8-methyl-trans-non-2-enoyl-ACPNAD+ oxidoreductase (A-specific) (EC 1.3.1.9), encoded by g.23344.CDS.1350.
- H+ + Malonyl-[acyl-carrier protein] + 8-methyl-nonanoyl-ACP => acyl carrier protein + CO2 + 10-methyl-3-oxo-undecanoyl-ACP in the cytosol. 8-methyl-nonanoyl-ACPmalonyl-[acyl-carrier-protein] C-acyltransferase (decarboxylating) (EC 2.3.1.41), encoded by g.23344.CDS.1146 and (g.23344.CDS.1019 or g.23344.CDS.1021 or g.23344.CDS.2083).
- H+ + NADPH + 10-methyl-3-oxo-undecanoyl-ACP <=> NADP+ + 10-methyl-3-hydroxy-undecanoyl-ACP in the cytosol. 10-methyl-3-oxo-undecanoyl-ACPNADP+ oxidoreductase (EC 1.1.1.100), encoded by g.23344.CDS.595 or g.23344.CDS.1206 or g.23344.CDS.4634 or g.23344.CDS.137 or g.23344.CDS.2933 or g.23344.CDS.1876 or g.23344.CDS.2138 or g.23344.CDS.686 or g.23344.CDS.1419 or g.23344.CDS.1777 or g.23344.CDS.2778 or g.23344.CDS.1273 or g.23344.CDS.339 or g.23344.CDS.983 or g.23344.CDS.2787 or g.23344.CDS.2784 or g.23344.CDS.544 or g.23344.CDS.150 or g.23344.CDS.2867 or g.23344.CDS.2548 or g.23344.CDS.3212.
- H2O + 2-Methylprop-2-enoyl-CoA => (S)-3-Hydroxyisobutyryl-CoA in the cytosol. 3-hydroxyacyl-CoA dehydratase (3-hydroxyisobutyryl-CoA) (EC 4.2.1.17), encoded by g.23344.CDS.416 or g.23344.CDS.3841 or g.23344.CDS.1908 or g.23344.CDS.1107 or g.23344.CDS.2934 or g.23344.CDS.2837.
- (R)-3-hydroxybutanoyl-CoA(4-) <=> H2O + crotonoyl-CoA(4-) in the cytosol. 3-hydroxyacyl-CoA ((R)-3-hydroxybutanoyl-CoA) (EC 4.2.1.55), encoded by g.23344.CDS.1182.
- (S)-3-hydroxybutanoyl-CoA(4-) <=> H2O + crotonoyl-CoA(4-) in the cytosol. 3-hydroxyacyl-CoA dehydratase (3-hydroxybutanoyl-CoA) (EC 4.2.1.17), encoded by g.23344.CDS.416 or g.23344.CDS.3841 or g.23344.CDS.2934 or g.23344.CDS.2837 or g.23344.CDS.1107 or g.23344.CDS.1908.
- H2O + 2-methylcrotonoyl-CoA(4-) <=> (2S,3S)-3-hydroxy-2-methylbutanoyl-CoA(4-) in the cytosol. 2-Methylprop-2-enoyl-CoA (2-Methylbut-2-enoyl-CoA) (EC 4.2.1.17), encoded by g.23344.CDS.1908 or g.23344.CDS.1107 or g.23344.CDS.2934 or g.23344.CDS.2837 or g.23344.CDS.416 or g.23344.CDS.3841 or g.23344.CDS.1503.
- NAD+ + (2S,3S)-3-hydroxy-2-methylbutanoyl-CoA(4-) <=> H+ + NADH + 2-methylacetoacetyl-CoA(4-) in the cytosol. 3-hydroxyacyl-CoA dehydrogenase (2-Methylacetoacetyl-CoA) (EC 1.1.1.35), encoded by ((g.23344.CDS.1503 or g.23344.CDS.2685 or g.23344.CDS.1766) and g.23344.CDS.1503) or g.23344.CDS.1766 or g.23344.CDS.2685 or g.23344.CDS.1503.
- H+ + NADH + Acetoacetyl-CoA <=> NAD+ + (S)-3-hydroxybutanoyl-CoA(4-) in the cytosol. 3-hydroxyacyl-CoA dehydrogenase (acetoacetyl-CoA) (EC 1.1.1.35), encoded by ((g.23344.CDS.1503 or g.23344.CDS.1766 or g.23344.CDS.2685) and g.23344.CDS.1503) or g.23344.CDS.1766 or g.23344.CDS.2685 or g.23344.CDS.1503.
- H+ + NADH + 3-Oxohexanoyl-CoA <=> NAD+ + (S)-3-Hydroxyhexanoyl-CoA in the cytosol. 3-hydroxyacyl-CoA dehydrogenase (3-oxohexanoyl-CoA) (EC 1.1.1.35), encoded by (g.23344.CDS.1503 and (g.23344.CDS.2685 or g.23344.CDS.1766 or g.23344.CDS.1503)) or g.23344.CDS.1503 or g.23344.CDS.1766 or g.23344.CDS.2685.
- H+ + NADH + 3-Oxooctanoyl-CoA <=> NAD+ + (S)-3-Hydroxyoctanoyl-CoA in the cytosol. 3-hydroxyacyl-CoA dehydrogenase (3-oxooctanoyl-CoA) (EC 1.1.1.35), encoded by (g.23344.CDS.1503 and (g.23344.CDS.1766 or g.23344.CDS.2685 or g.23344.CDS.1503)) or g.23344.CDS.1766 or g.23344.CDS.2685 or g.23344.CDS.1503.
- (S)-3-Hydroxyoctanoyl-CoA <=> H2O + trans-Oct-2-enoyl-CoA in the cytosol. 3-hydroxyacyl-CoA dehydratase (3-hydroxyoctanoyl-CoA) (EC 4.2.1.17), encoded by g.23344.CDS.1908 or g.23344.CDS.1107 or g.23344.CDS.2934 or g.23344.CDS.2837 or g.23344.CDS.3841 or g.23344.CDS.416.
- H+ + NADH + 3-Oxodecanoyl-CoA <=> NAD+ + (S)-3-Hydroxydecanoyl-CoA in the cytosol. 3-hydroxyacyl-CoA dehydrogenase (3-oxodecanoyl-CoA) (EC 1.1.1.35), encoded by (g.23344.CDS.1503 and (g.23344.CDS.1503 or g.23344.CDS.2685 or g.23344.CDS.1766)) or g.23344.CDS.1766 or g.23344.CDS.2685 or g.23344.CDS.1503.
- (S)-3-Hydroxydecanoyl-CoA <=> H2O + trans-Dec-2-enoyl-CoA in the cytosol. 3-hydroxyacyl-CoA dehydratase (3-hydroxydecanoyl-CoA) (EC 4.2.1.17), encoded by g.23344.CDS.3841 or g.23344.CDS.416 or g.23344.CDS.1908 or g.23344.CDS.1107 or g.23344.CDS.2837 or g.23344.CDS.2934.
- H+ + NADH + 3-Oxododecanoyl-CoA <=> NAD+ + (S)-3-Hydroxydodecanoyl-CoA in the cytosol. 3-hydroxyacyl-CoA dehydrogenase (3-oxododecanoyl-CoA) (EC 1.1.1.35), encoded by ((g.23344.CDS.1766 or g.23344.CDS.2685 or g.23344.CDS.1503) and g.23344.CDS.1503) or g.23344.CDS.1503 or g.23344.CDS.1766 or g.23344.CDS.2685.
- (S)-3-Hydroxydodecanoyl-CoA <=> H2O + trans-Dodec-2-enoyl-CoA in the cytosol. 3-hydroxyacyl-CoA dehydratase (3-hydroxydodecanoyl-CoA) (EC 4.2.1.17), encoded by g.23344.CDS.3841 or g.23344.CDS.416 or g.23344.CDS.1107 or g.23344.CDS.2934 or g.23344.CDS.2837 or g.23344.CDS.1908.
- H+ + NADH + 3-Oxotetradecanoyl-CoA <=> NAD+ + (S)-3-Hydroxytetradecanoyl-CoA in the cytosol. 3-hydroxyacyl-CoA dehydrogenase (3-oxotetradecanoyl-CoA) (EC 1.1.1.35), encoded by ((g.23344.CDS.1766 or g.23344.CDS.2685 or g.23344.CDS.1503) and g.23344.CDS.1503) or g.23344.CDS.1766 or g.23344.CDS.2685 or g.23344.CDS.1503.
- (S)-3-Hydroxytetradecanoyl-CoA <=> H2O + trans-Tetradec-2-enoyl-CoA in the cytosol. 3-hydroxyacyl-CoA dehydratase (3-hydroxytetradecanoyl-CoA) (EC 4.2.1.17), encoded by g.23344.CDS.2837 or g.23344.CDS.2934 or g.23344.CDS.1107 or g.23344.CDS.1908 or g.23344.CDS.416 or g.23344.CDS.3841.
- H+ + NADH + 3-oxopalmitoyl-CoA(4-) <=> NAD+ + (S)-3-Hydroxyhexadecanoyl-CoA in the cytosol. 3-hydroxyacyl-CoA dehydrogenase (3-oxohexadecanoyl-CoA) (EC 1.1.1.35), encoded by ((g.23344.CDS.1766 or g.23344.CDS.2685 or g.23344.CDS.1503) and g.23344.CDS.1503) or g.23344.CDS.1503 or g.23344.CDS.1766 or g.23344.CDS.2685.
- (S)-3-Hydroxyhexadecanoyl-CoA <=> H2O + trans-Hexadec-2-enoyl-CoA in the cytosol. 3-hydroxyacyl-CoA dehydratase (3-hydroxyhexadecanoyl-CoA) (EC 4.2.1.17), encoded by g.23344.CDS.1107 or g.23344.CDS.2837 or g.23344.CDS.2934 or g.23344.CDS.1908 or g.23344.CDS.3841 or g.23344.CDS.416.
- NAD+ + (3S)-3-Hydroxyadipyl-CoA => H+ + NADH + 3-Oxoadipyl-CoA in the cytosol. 3-hydroxyadipyl-CoA dehydrogenase (NADH) (EC 1.1.1.35), encoded by ((g.23344.CDS.1503 or g.23344.CDS.1766 or g.23344.CDS.2685) and g.23344.CDS.1503) or g.23344.CDS.1766 or g.23344.CDS.2685 or g.23344.CDS.1503.
- H+ + Malonyl-[acyl-carrier protein] + Acetyl-ACP => acyl carrier protein + CO2 + Acetoacetyl-ACP in the cytosol. beta-ketoacyl-ACP synthase (EC 2.3.1.41), encoded by g.23344.CDS.1146 and (g.23344.CDS.1019 or g.23344.CDS.2083 or g.23344.CDS.1021).
- H+ + NADPH + Acetoacetyl-ACP <=> NADP+ + (3R)-3-Hydroxyacyl-[acyl-carrier protein] in the cytosol. 3-oxoacyl-[acyl-carrier-protein] reductase (n-C4:0) (EC 1.1.1.100), encoded by g.23344.CDS.3212 or g.23344.CDS.150 or g.23344.CDS.2548 or g.23344.CDS.2867 or g.23344.CDS.2784 or g.23344.CDS.544 or g.23344.CDS.2787 or g.23344.CDS.983 or g.23344.CDS.339 or g.23344.CDS.2778 or g.23344.CDS.1777 or g.23344.CDS.1273 or g.23344.CDS.1419 or g.23344.CDS.1876 or g.23344.CDS.2138 or g.23344.CDS.686 or g.23344.CDS.4634 or g.23344.CDS.2933 or g.23344.CDS.137 or g.23344.CDS.1206 or g.23344.CDS.595.
- H+ + NADH + trans-3-cis-5-dodecenoyl-[acyl-carrier protein] => NAD+ + cis-dodec-5-enoyl-[acyl-carrier protein] (n-C12:1) in the cytosol. enoyl-[acyl-carrier-protein] reductase (NADH) (n-C12:1) (EC 1.3.1.9), no gene assigned.
- H+ + Malonyl-[acyl-carrier protein] + cis-dodec-5-enoyl-[acyl-carrier protein] (n-C12:1) => acyl carrier protein + CO2 + 3-oxo-cis-myristol-7-eoyl-[acyl-carrier protein] in the cytosol. 3-oxoacyl-[acyl-carrier-protein] synthase (n-C14:1) (EC 2.3.1.41), no gene assigned.
- H+ + NADH + trans-3-cis-7-myristoleoyl-[acyl-carrier protein] => NAD+ + cis-tetradec-7-enoyl-[acyl-carrier protein] (n-C14:1) in the cytosol. enoyl-[acyl-carrier-protein] reductase (NADH) (n-C14:1) (EC 1.3.1.9), no gene assigned.
- H+ + Malonyl-[acyl-carrier protein] + cis-tetradec-7-enoyl-[acyl-carrier protein] (n-C14:1) => acyl carrier protein + CO2 + 3-oxo-cis-palm-9-eoyl-[acyl-carrier protein] in the cytosol. 3-oxoacyl-[acyl-carrier-protein] synthase (n-C16:1) (EC 2.3.1.41), no gene assigned.
- H+ + NADH + trans-3-cis-9-palmitoleoyl-[acyl-carrier protein] => NAD+ + cis-hexadec-9-enoyl-[acyl-carrier protein] (n-C16:1) in the cytosol. enoyl-[acyl-carrier-protein] reductase (NADH) (n-C16:1) (EC 1.3.1.9), no gene assigned.
- H+ + Malonyl-[acyl-carrier protein] + cis-hexadec-9-enoyl-[acyl-carrier protein] (n-C16:1) => acyl carrier protein + CO2 + 3-oxo-cis-vacc-11-enoyl-[acyl-carrier protein] in the cytosol. 3-oxoacyl-[acyl-carrier-protein] synthase (n-C18:1) (EC 2.3.1.41), no gene assigned.
- H+ + NADH + trans-3-cis-11-vacceoyl-[acyl-carrier protein] => NAD+ + cis-octadec-11-enoyl-[acyl-carrier protein] (n-C18:1) in the cytosol. enoyl-[acyl-carrier-protein] reductase (NADH) (n-C18:1) (EC 1.3.1.9), no gene assigned.
- H+ + Malonyl-[acyl-carrier protein] + cis-dec-3-enoyl-[acyl-carrier protein] (n-C10:1) => acyl carrier protein + CO2 + 3-oxo-cis-dodec-5-enoyl-[acyl-carrier protein] in the cytosol. 3-oxoacyl-[acyl-carrier-protein] synthase (n-C12:1) (EC 2.3.1.41), no gene assigned.
- H+ + NADH + But-2-enoyl-[acyl-carrier protein] => NAD+ + Butyryl-ACP (n-C4:0ACP) in the cytosol. enoyl-[acyl-carrier-protein] reductase (NADH) (n-C4:0) (EC 1.3.1.9), encoded by g.23344.CDS.1350.
- H+ + Malonyl-[acyl-carrier protein] + Butyryl-ACP (n-C4:0ACP) => acyl carrier protein + CO2 + 3-Oxohexanoyl-[acyl-carrier protein] in the cytosol. 3-oxoacyl-[acyl-carrier-protein] synthase (n-C6:0) (EC 2.3.1.41), encoded by g.23344.CDS.1146 and (g.23344.CDS.1021 or g.23344.CDS.2083 or g.23344.CDS.1019).
- H+ + NADPH + 3-Oxohexanoyl-[acyl-carrier protein] <=> NADP+ + (R)-3-Hydroxyhexanoyl-[acyl-carrier protein] in the cytosol. 3-oxoacyl-[acyl-carrier-protein] reductase (n-C6:0) (EC 1.1.1.100), encoded by g.23344.CDS.1206 or g.23344.CDS.4634 or g.23344.CDS.137 or g.23344.CDS.2933 or g.23344.CDS.595 or g.23344.CDS.2778 or g.23344.CDS.1777 or g.23344.CDS.1273 or g.23344.CDS.1876 or g.23344.CDS.2138 or g.23344.CDS.686 or g.23344.CDS.1419 or g.23344.CDS.2787 or g.23344.CDS.983 or g.23344.CDS.339 or g.23344.CDS.3212 or g.23344.CDS.2784 or g.23344.CDS.544 or g.23344.CDS.150 or g.23344.CDS.2867 or g.23344.CDS.2548.

Subsystem: Fatty acid synthesis